De Novo Triacylglycerol Biosynthesis TG(22:1(13Z)/22:0/18:2(9Z,12Z)) (SMP0023471, PW024346)

Organism: Homo sapiens
Category: Metabolic

Description
A triglyceride (TG, triacylglycerol, TAG, or triacylglyceride) is an ester derived from glycerol and three fatty acids. Triglycerides are the main constituents of body fat in humans and other animals, as well as vegetable fat. They are also present in the blood to enable the bidirectional transference of adipose fat and blood glucose from the liver, and are a major component of human skin oils. (Wikipedia) De novo biosynthesis of triglycerides is also known as the phosphatidic acid pathway, and it is mainly associated with the liver and adipose tissue. All membrane-localized enzymes are coloured dark green in the image. First, dihydroxyacetone phosphate (or glycerone phosphate) from glycolysis is used by the cytosolic enzyme glycerol-3-phosphate dehydrogenase [NAD(+)] to synthesize sn-glycerol 3-phosphate. Second, the mitochondrial outer membrane enzyme glycerol-3-phosphate acyltransferase esterifies an acyl-group to the sn-1 position of sn-glycerol 3-phosphate to form 1-acyl-sn-glycerol 3-phosphate (lysophosphatidic acid or LPA). The next three steps are localized to the endoplasmic reticulum membrane. The enzyme 1-acyl-sn-glycerol-3-phosphate acyltransferase converts LPA into phosphatidic acid (1,2-diacyl-sn-glycerol 3-phosphate) by esterifying an acyl-group to the sn-2 position of the glycerol backbone. Next, magnesium-dependent phosphatidate phosphatase catalyzes the conversion of phosphatidic acid into diacylglycerol. Last, the enzyme diacylglycerol O-acyltransferase synthesizes triacylglycerol from diacylglycerol and a fatty acyl-CoA.

Steps
1. NADH + Dihydroxyacetone phosphate + Hydrogen Ion => NAD + Glycerol 3-phosphate; catalyst: Glycerol-3-phosphate dehydrogenase [NAD(+)], cytoplasmic (GPD1)
2. Glycerol 3-phosphate + Erucoyl-CoA => Coenzyme A + LPA(22:1(13Z)/0:0); catalyst: Glycerol-3-phosphate acyltransferase 1, mitochondrial (GPAM)
3. LPA(22:1(13Z)/0:0) + Docosanoyl-CoA => Coenzyme A + PA(22:1(13Z)/22:0); catalyst: 1-acyl-sn-glycerol-3-phosphate acyltransferase alpha (AGPAT1)
4. Water + PA(22:1(13Z)/22:0) => DG(22:1(13Z)/22:0/0:0) + Phosphate; catalyst: Phosphatidate phosphatase LPIN1 (LPIN1)
5. Linoleoyl-CoA + DG(22:1(13Z)/22:0/0:0) => Coenzyme A + TG(22:1(13Z)/22:0/18:2(9Z,12Z)); catalyst: Diacylglycerol O-acyltransferase 1 (DGAT1)

Linked pathways
Glycolysis via Dihydroxyacetone phosphate

Proteins
Glycerol-3-phosphate acyltransferase 1, mitochondrial (GPAM, Q9HCL2); Glycerol-3-phosphate dehydrogenase [NAD(+)], cytoplasmic (GPD1, P21695); 1-acyl-sn-glycerol-3-phosphate acyltransferase alpha (AGPAT1, Q99943); Diacylglycerol O-acyltransferase 1 (DGAT1, O75907); Phosphatidate phosphatase LPIN1 (LPIN1, Q14693)

Metabolites
Coenzyme A; DG(22:1(13Z)/22:0/0:0); Dihydroxyacetone phosphate; Docosanoyl-CoA; Erucoyl-CoA; Glycerol 3-phosphate; Hydrogen Ion; LPA(22:1(13Z)/0:0); Linoleoyl-CoA; NAD; NADH; PA(22:1(13Z)/22:0); Phosphate; TG(22:1(13Z)/22:0/18:2(9Z,12Z)); Water

References
PMID 18238778, PMID 21873652, PMID 16214399, PMID 8944226, PMID 24549054, PMID 7772607, PMID 14702039, PMID 17974005